Reactions with no subsystem in Acinetobacter baumannii Naval 72
Subsystem of AGORA2 Acinetobacter baumannii Naval 72, a genome-scale metabolic model of Acinetobacter baumannii Naval 72, version 2.01. It holds 19 reactions and 7 genes.

1. ATP synthase (four protons for one ATP), periplasmatic
   ADP [cytosol] + 4 H+ [periplasm] + phosphate [cytosol] => ATP [cytosol] + H2O [cytosol] + 3 H+ [cytosol]

2. cytochrome oxidase bd (ubiquinol-8: 2 protons), periplasmatic
   2 H+ [cytosol] + 0.5 O2 [cytosol] + Ubiquinol-8 [cytosol] => H2O [cytosol] + 2 H+ [periplasm] + Ubiquinone-8 [cytosol]

3. FMNH2-dependent monooxygenase, EC 1.14.14.5
   Reduced FMN + Isethionic acid + O2 => FMN + glycolaldehyde + H2O + H+ + Sulfite  (cytosol)
   Genes: ACINNAV72_RS16015
   MetaNetX MNXR82815

4. FMNH2-dependent monooxygenase (methanesulfonate), EC 1.14.14.34, 1.14.14.5, 1.14.14.
   Reduced FMN + methanesulfonate + O2 => formaldehyde + FMN + H2O + H+ + Sulfite  (cytosol)
   Genes: ACINNAV72_RS16015
   MetaNetX MNXR82816

5. FMNH2-dependent monooxygenase (ethanesulfonate)
   ethanesulfonate + Reduced FMN + O2 => Acetaldehyde + FMN + H2O + H+ + Sulfite  (cytosol)
   Genes: ACINNAV72_RS16015
   MetaNetX MNXR82817

6. FMNH2-dependent monooxygenase (butanesulfonate), EC 1.14.14.5
   butanesulfonate + Reduced FMN + O2 => Butanal + FMN + H2O + H+ + Sulfite  (cytosol)
   Genes: ACINNAV72_RS16015
   MetaNetX MNXR82818

7. FMN-dependent monooxygenase (hexanesulfonate)
   Reduced FMN + hexanesulfonate + O2 => FMN + H2O + H+ + hexanal + Sulfite  (cytosol)
   Genes: ACINNAV72_RS16015
   MetaNetX MNXR94327

8. FMNH2-dependent monooxygenase (sulfoacetate)
   Reduced FMN + O2 + sulfoacetate => FMN + glyoxylate + H2O + H+ + Sulfite  (cytosol)
   Genes: ACINNAV72_RS16015
   MetaNetX MNXR82820

9. ferredoxin oxidoreductase, EC 1.18.1.2
   Reduced ferredoxin + NADP+ <=> Oxidized ferredoxin + H+ + NADPH  (cytosol)
   Genes: ACINNAV72_RS08625 or ACINNAV72_RS16730
   MetaNetX MNXR2293

10. hydrogenase (ubiquinone-8: 2 protons), periplasmatic
   Hydrogen [cytosol] + 2 H+ [cytosol] + Ubiquinone-8 [cytosol] => 2 H+ [periplasm] + Ubiquinol-8 [cytosol]

11. NADH dehydrogenase (ubiquinone-8 ), EC 1.6.5.3
   H+ + NADH + Ubiquinone-8 => NAD+ + Ubiquinol-8  (cytosol)
   Genes: ACINNAV72_RS21535 or ACINNAV72_RS14970
   MetaNetX MNXR83430

12. NADH dehydrogenase (ubiquinone-8 & 3.5 protons), periplasmatic
   4.5 H+ [cytosol] + NADH [cytosol] + Ubiquinone-8 [cytosol] => 3.5 H+ [periplasm] + NAD+ [cytosol] + Ubiquinol-8 [cytosol]

13. NADH dehydrogenase (demethylmenaquinone-8 & 0 protons), EC 1.6.5.3
   2-Demethylmenaquinone 8 + H+ + NADH => 2-Demethylmenaquinol 8 + NAD+  (cytosol)
   Genes: ACINNAV72_RS21535 or ACINNAV72_RS14970
   MetaNetX MNXR26765

14. nitrite Reductase (NADH), EC 1.7.1.15
   5 H+ + 3 NADH + Nitrite => 2 H2O + 3 NAD+ + Ammonium  (cytosol)
   Genes: 903908.3.494_49.peg or 903908.3.495_49.peg
   MetaNetX MNXR83471

15. Nitrite reductase (NADP), EC 1.7.1.4
   5 H+ + 3 NADPH + Nitrite => 2 H2O + 3 NADP+ + Ammonium  (cytosol)
   Genes: 903908.3.494_49.peg or 903908.3.495_49.peg
   MetaNetX MNXR83472

16. Cytochrome oxidase, proton pump (Menaquinol), periplasmatic
   4 H+ [cytosol] + Menaquinol 8 [cytosol] + 0.5 O2 [cytosol] => H2O [cytosol] + 4 H+ [periplasm] + Menaquinone 8 [cytosol]

17. NADH dehydrogenase (menaquinone-8 & 0 protons), EC 1.6.5.3
   H+ + Menaquinone 8 + NADH => Menaquinol 8 + NAD+  (cytosol)
   Genes: ACINNAV72_RS21535 or ACINNAV72_RS14970
   MetaNetX MNXR83428

18. cytochrome oxidase bd (menaquinol-8: 2 protons), periplasmatic
   2 H+ [cytosol] + Menaquinol 8 [cytosol] + 0.5 O2 [cytosol] => H2O [cytosol] + 2 H+ [periplasm] + Menaquinone 8 [cytosol]

19. bio1
   0.0030965 10-Formyltetrahydrofolate + 0.0030965 2-Demethylmenaquinone 8 + 0.0030965 5-Methyltetrahydrofolate + 0.0030965 acyl carrier protein + 0.025011 Peptidoglycan polymer (n subunits) + 0.0030965 Adenosylcobalamin + 0.42793 L-alanine + 0.0030965 S-Adenosyl-L-methionine + 0.2467 L-arginine + 0.20083 L-asparagine + 0.20083 L-aspartate + 40.1102 ATP + 0.0030965 calcium(2+) + 0.0030965 Chloride + 0.010648 cardiolipin (tetraoctadecanoyl, n-C18:0) + 0.010648 cardiolipin (14-methyl-hexadecanoyl, anteiso-C17) + 0.010648 cardiolipin (15-methyl-hexadecanoyl, iso-C17) + 0.0030965 CoA + 0.0030965 Co2+ + 0.025011 core oligosaccharide lipid A + 0.084104 CTP + 0.0030965 Cu2+ + 0.076147 L-cysteine + 0.019612 dATP + 0.012434 dCTP + 0.012434 dGTP + DNA replication + 0.02504 dTDP-L-rhamnose + 0.019612 dTTP + 0.0030965 FAD + 0.0030965 Fe2+ + 0.0030965 Fe3+ + 0.21909 L-glutamine + 0.21909 L-glutamate + 0.50987 Glycine + 0.0030965 Reduced glutathione + 0.13541 GTP + 35.5403 H2O + 0.079264 L-histidine + 0.2418 L-isoleucine + 0.0030965 potassium + 0.02504 KDO(2)-lipid IV(A) with laurate + 0.37539 L-leucine + 0.28544 L-lysine + 0.1278 L-methionine + 0.0030965 magnesium + 0.0030965 Mn2+ + 0.0030965 Menaquinone 8 + 0.0030965 NAD+ + 0.0030965 NADP+ + 0.010648 phosphatidylethanolamine (dioctadecanoyl, n-C18:0) + 0.010648 Phosphatidylethanolamine (14-methyl-hexadecanoyl, anteiso-C17) + 0.010648 Phosphatidylethanolamine (15-methyl-hexadecanoyl, iso-C17) + 0.010648 Phosphatidylglycerol (dioctadecanoyl, n-C18:0) + 0.010648 Phosphatidylglycerol (14-methyl-hexadecanoyl, anteiso-C17) + 0.010648 Phosphatidylglycerol (15-methyl-hexadecanoyl, iso-C17) + 0.15452 L-phenylalanine + 0.0030965 Protoheme + 0.18435 L-proline + Protein biosynthesis + 0.0030965 Putrescine + 0.0030965 Pyridoxal 5-phosphate + 0.0030965 Ubiquinone-8 + 0.0030965 Riboflavin + RNA transcription + 0.17946 L-serine + 0.0030965 Siroheme + 0.0030965 sulfate + 0.0030965 Spermidine + 0.0030965 5,6,7,8-Tetrahydrofolate + 0.0030965 Thiamine diphosphate + 0.21107 L-threonine + 0.047202 L-tryptophan + 0.12068 L-tyrosine + 0.025011 Undecaprenyl diphosphate + 0.090832 UTP + 0.35223 L-valine + 0.0030965 Zinc => 0.025011 Peptidoglycan polymer (n-1 subunits) + 40 ADP + 0.0030965 apoprotein + Produced biomass + 0.0030965 Cobinamide + 0.0030965 5,6-Dimethylbenzimidazole + 40 H+ + 39.9969 phosphate + 0.48461 Diphosphate  (cytosol)